# Methane metabolism - Pseudomonas protegens CHA0
KEGG pathway pprc00680
Organism: Pseudomonas protegens CHA0 (Prokaryotes > Bacteria > other Gammaproteobacteria > Pseudomonas)
The steps and any description are KEGG's general ones. This genome's genes are matched to them by orthology.
Class: Metabolism > Energy metabolism

[Serine biosynthesis, glycerate-3P => serine (module M00020, complete in this genome)]
Step 1: 3-Phospho-D-glycerate => 3-Phosphonooxypyruvate. 3-Phospho-D-glycerate + NAD+ <=> 3-Phosphonooxypyruvate + NADH + H+ (R01513, EC 1.1.1.95). Catalysed by D-3-phosphoglycerate dehydrogenase / 2-oxoglutarate reductase: serA2 (PFLCHA0_c58650).
Step 2: 3-Phosphonooxypyruvate => O-Phospho-L-serine. O-Phospho-L-serine + 2-Oxoglutarate <=> 3-Phosphonooxypyruvate + L-Glutamate (R04173, EC 2.6.1.52). Catalysed by phosphoserine aminotransferase: serC (PFLCHA0_c43850).
Step 3: O-Phospho-L-serine => L-Serine. O-Phospho-L-serine + H2O <=> L-Serine + Orthophosphate (R00582, EC 3.1.3.3). Catalysed by phosphoserine phosphatase: serB (PFLCHA0_c05600); phosphoserine / homoserine phosphotransferase: PFLCHA0_c18860.

[Formaldehyde assimilation, serine pathway (module M00346, partly present)]
Step 1: Glycine => L-Serine. 5,10-Methylenetetrahydrofolate + Glycine + H2O <=> Tetrahydrofolate + L-Serine (R00945, EC 2.1.2.1). Catalysed by glycine hydroxymethyltransferase: glyA1 (PFLCHA0_c50030), glyA2 (PFLCHA0_c53190), glyA3 (PFLCHA0_c56820).
Step 2: L-Serine => Hydroxypyruvate. Reaction R00588. No gene is listed for this step.
Step 3: Hydroxypyruvate => D-Glycerate. D-Glycerate + NAD+ <=> Hydroxypyruvate + NADH + H+ (R01388, EC 1.1.1.29). Catalysed by glycerate dehydrogenase: hprA (PFLCHA0_c50790).
Step 4: D-Glycerate => 2-Phospho-D-glycerate. D-Glycerate + ATP <=> 2-Phospho-D-glycerate + ADP (R08572, EC 2.7.1.165). Catalysed by glycerate 2-kinase: ttuD (PFLCHA0_c17360).
Step 5: 2-Phospho-D-glycerate <=> Phosphoenolpyruvate. 2-Phospho-D-glycerate <=> Phosphoenolpyruvate + H2O (R00658, EC 4.2.1.11). Catalysed by enolase 1/2/3: eno (PFLCHA0_c12170).
Step 6: Phosphoenolpyruvate => Oxaloacetate. Orthophosphate + Oxaloacetate <=> H2O + Phosphoenolpyruvate + CO2 (R00345, EC 4.1.1.31). Catalysed by phosphoenolpyruvate carboxylase: ppc (PFLCHA0_c11670).
Step 7: Oxaloacetate => (S)-Malate. Reaction R00342. No gene is listed for this step.
Step 8: (S)-Malate => L-Malyl-CoA. Reaction R01256. No gene is listed for this step.
Step 9: L-Malyl-CoA => Glyoxylate. Reaction R00473. No gene is listed for this step.
Step 10: Glyoxylate => Glycine. Reaction R00588. No gene is listed for this step.

[Formaldehyde assimilation, xylulose monophosphate pathway (module M00344, partly present)]
Step 1: Formaldehyde => Glycerone. Reaction R01440. No gene is listed for this step.
Step 2: Glycerone => Glycerone phosphate. Reaction R01011. No gene is listed for this step.
Step 3: Glycerone phosphate <=> D-Fructose 1,6-bisphosphate. D-Fructose 1,6-bisphosphate <=> Glycerone phosphate + D-Glyceraldehyde 3-phosphate (R01068, EC 4.1.2.13). Catalysed by fructose-bisphosphate aldolase, class II: fba (PFLCHA0_c57350).
Step 4: D-Fructose 1,6-bisphosphate => D-Fructose 6-phosphate. D-Fructose 1,6-bisphosphate + H2O <=> D-Fructose 6-phosphate + Orthophosphate (R00762, EC 3.1.3.11). Catalysed by fructose-1,6-bisphosphatase I: fbp1 (PFLCHA0_c04000).

[Further reactions]
  Acetyl phosphate <=> Acetyl-CoA. Acetyl-CoA + Orthophosphate <=> CoA + Acetyl phosphate (R00230, EC 2.3.1.8). Catalysed by phosphate acetyltransferase: pta (PFLCHA0_c09530).
  Acetate <=> Acetyl-CoA. ATP + Acetate + CoA <=> AMP + Diphosphate + Acetyl-CoA (R00235, EC 6.2.1.1). Catalysed by acetyl-CoA synthetase: acsA1 (PFLCHA0_c30960), acsA3 (PFLCHA0_c45940), acsA4 (PFLCHA0_c52530).
  L-Serine => 5,10-Methylenetetrahydromethanopterin. L-Serine + 5,6,7,8-Tetrahydromethanopterin <=> 5,10-Methylenetetrahydromethanopterin + Glycine + H2O (R09099, EC 2.1.2.1). Catalysed by glycine hydroxymethyltransferase: glyA1, glyA2, glyA3.
  2-Phospho-D-glycerate <=> 3-Phospho-D-glycerate (R01518, EC 5.4.2.12). Catalysed by 2,3-bisphosphoglycerate-independent phosphoglycerate mutase: gpmI (PFLCHA0_c03780).
  Formate => CO2. Formate + NAD+ <=> H+ + CO2 + NADH (R00519, EC 1.17.1.9). Catalysed by formate dehydrogenase major subunit: yjgC (PFLCHA0_c03340); formate dehydrogenase iron-sulfur subunit: nuoF1 (PFLCHA0_c03350), fdnH (PFLCHA0_c32660); formate dehydrogenase subunit delta: PFLCHA0_c03330; formate dehydrogenase subunit gamma: PFLCHA0_c03360, fdnI (PFLCHA0_c32670).
  Pyruvate => Phosphoenolpyruvate. ATP + Pyruvate + H2O <=> AMP + Phosphoenolpyruvate + Orthophosphate (R00199, EC 2.7.9.2). Catalysed by pyruvate, water dikinase: ppsA (PFLCHA0_c19010).
  Coenzyme F420 => Reduced coenzyme F420. Coenzyme F420 + Hydrogen <=> Reduced coenzyme F420 (R03025, EC 1.12.98.1). Catalysed by coenzyme F420 hydrogenase subunit beta: PFLCHA0_c47280.
  Methylamine => Formaldehyde. Methylamine + H2O + 2 Amicyanin <=> Formaldehyde + Ammonia + 2 Reduced amicyanin + 2 H+ (R00606, EC 1.4.9.1). Catalysed by quinohemoprotein amine dehydrogenase: PFLCHA0_c41800.
  Formaldehyde => Formate. Formaldehyde + NAD+ + H2O <=> Formate + NADH + H+ (R00604, EC 1.2.1.46). Catalysed by glutathione-independent formaldehyde dehydrogenase: fdhA (PFLCHA0_c56760).
  S-(Hydroxymethyl)glutathione => S-Formylglutathione. S-(Hydroxymethyl)glutathione + NAD+ <=> S-Formylglutathione + NADH + H+ (R06983, EC 1.1.1.284). Catalysed by S-(hydroxymethyl)glutathione dehydrogenase / alcohol dehydrogenase: frmA (PFLCHA0_c12210).
  S-Formylglutathione => Formate. S-Formylglutathione + H2O <=> Formate + Glutathione (R00527, EC 3.1.2.12). Catalysed by S-formylglutathione hydrolase: yeiG (PFLCHA0_c12220).

[Modules complete in this genome]
  Serine biosynthesis, glycerate-3P => serine (M00020)
